# Phenylalanine metabolism - Serratia sp. SCBI
KEGG pathway sers00360
Organism: Serratia sp. SCBI (Prokaryotes > Bacteria > Enterobacteria > Serratia)
The steps and any description are KEGG's general ones. This genome's genes are matched to them by orthology.
Class: Metabolism > Amino acid metabolism

## Phenylacetate degradation, phenylaxetate => acetyl-CoA/succinyl-CoA (module M00878, complete in this genome)
(1) Phenylacetic acid => Phenylacetyl-CoA. ATP + Phenylacetic acid + CoA <=> AMP + Diphosphate + Phenylacetyl-CoA (R02539, EC 6.2.1.30). Catalysed by phenylacetate-CoA ligase: SERRSCBI_14895.
(2) Phenylacetyl-CoA => 2-(1,2-Epoxy-1,2-dihydrophenyl)acetyl-CoA. Phenylacetyl-CoA + Oxygen + NADPH + H+ <=> 2-(1,2-Epoxy-1,2-dihydrophenyl)acetyl-CoA + H2O + NADP+ (R09838, EC 1.14.13.149). Catalysed by ring-1,2-phenylacetyl-CoA epoxidase subunit PaaA: paaA (SERRSCBI_14845); ring-1,2-phenylacetyl-CoA epoxidase subunit PaaB: paaB (SERRSCBI_14850); ring-1,2-phenylacetyl-CoA epoxidase subunit PaaC: SERRSCBI_14855; ring-1,2-phenylacetyl-CoA epoxidase subunit PaaD: SERRSCBI_14860; ring-1,2-phenylacetyl-CoA epoxidase subunit PaaE: SERRSCBI_14865.
(3) 2-(1,2-Epoxy-1,2-dihydrophenyl)acetyl-CoA <=> 2-Oxepin-2(3H)-ylideneacetyl-CoA (R09837, EC 5.3.3.18). Catalysed by 2-(1,2-epoxy-1,2-dihydrophenyl)acetyl-CoA isomerase: SERRSCBI_14875.
(4) 2-Oxepin-2(3H)-ylideneacetyl-CoA => 3-Oxo-5,6-dehydrosuberyl-CoA semialdehyde. 2-Oxepin-2(3H)-ylideneacetyl-CoA + H2O <=> 3-Oxo-5,6-dehydrosuberyl-CoA semialdehyde (R09836, EC 3.3.2.12). Catalysed by oxepin-CoA hydrolase / 3-oxo-5,6-dehydrosuberyl-CoA semialdehyde dehydrogenase: SERRSCBI_14840.
(5) 3-Oxo-5,6-dehydrosuberyl-CoA semialdehyde => 3-Oxo-5,6-dehydrosuberyl-CoA. 3-Oxo-5,6-dehydrosuberyl-CoA semialdehyde + NADP+ + H2O <=> 3-Oxo-5,6-dehydrosuberyl-CoA + NADPH + H+ (R09820, EC 1.2.1.91). Catalysed by oxepin-CoA hydrolase / 3-oxo-5,6-dehydrosuberyl-CoA semialdehyde dehydrogenase: SERRSCBI_14840.
(6) 3-Oxo-5,6-dehydrosuberyl-CoA => 5-Carboxy-2-pentenoyl-CoA. 3-Oxo-5,6-dehydrosuberyl-CoA + CoA <=> 5-Carboxy-2-pentenoyl-CoA + Acetyl-CoA (R09839, EC 2.3.1.223). Catalysed by 3-oxo-5,6-didehydrosuberyl-CoA/3-oxoadipyl-CoA thiolase: SERRSCBI_14890; 2-(1,2-epoxy-1,2-dihydrophenyl)acetyl-CoA isomerase: SERRSCBI_14875.
(7) 5-Carboxy-2-pentenoyl-CoA => (3S)-3-Hydroxyadipyl-CoA. 5-Carboxy-2-pentenoyl-CoA + H2O <=> (3S)-3-Hydroxyadipyl-CoA (R06942, EC 4.2.1.17). Catalysed by enoyl-CoA hydratase: SERRSCBI_14870.
(8) (3S)-3-Hydroxyadipyl-CoA => 3-Oxoadipyl-CoA. (3S)-3-Hydroxyadipyl-CoA + NAD+ <=> 3-Oxoadipyl-CoA + NADH + H+ (R06941, EC 1.1.1.157). Catalysed by 3-hydroxybutyryl-CoA dehydrogenase: SERRSCBI_08565, SERRSCBI_02575, SERRSCBI_14880.
(9) 3-Oxoadipyl-CoA => Succinyl-CoA. Succinyl-CoA + Acetyl-CoA <=> CoA + 3-Oxoadipyl-CoA (R00829, EC 2.3.1.174). Catalysed by 3-oxo-5,6-didehydrosuberyl-CoA/3-oxoadipyl-CoA thiolase: SERRSCBI_14890.

## Further reactions
trans-Cinnamate => cis-3-(3-Carboxyethenyl)-3,5-cyclohexadiene-1,2-diol. trans-Cinnamate + Oxygen + NADH + H+ <=> cis-3-(3-Carboxyethenyl)-3,5-cyclohexadiene-1,2-diol + NAD+ (R06783, EC 1.14.12.19). Catalysed by 3-phenylpropionate/trans-cinnamate dioxygenase ferredoxin reductase component: SERRSCBI_19800.
Phenylpropanoate => cis-3-(Carboxy-ethyl)-3,5-cyclo-hexadiene-1,2-diol. Phenylpropanoate + Oxygen + NADH + H+ <=> cis-3-(Carboxy-ethyl)-3,5-cyclo-hexadiene-1,2-diol + NAD+ (R06782, EC 1.14.12.19). Catalysed by 3-phenylpropionate/trans-cinnamate dioxygenase ferredoxin reductase component: SERRSCBI_19800.
Phenylacetyl-CoA => Phenylacetic acid. Phenylacetyl-CoA + H2O <=> Phenylacetic acid + CoA (R09840, EC 3.1.2.-). Catalysed by acyl-CoA thioesterase: SERRSCBI_14885.
Phenylpyruvate <=> L-Phenylalanine. L-Phenylalanine + 2-Oxoglutarate <=> Phenylpyruvate + L-Glutamate (R00694, EC 2.6.1.1, 2.6.1.57, 2.6.1.9). Catalysed by aspartate aminotransferase: SERRSCBI_08240; histidinol-phosphate aminotransferase: SERRSCBI_07590; aromatic-amino-acid transaminase: SERRSCBI_21315, SERRSCBI_14915.
D-Phenylalanine => Phenylpyruvate. D-Phenylalanine + H2O + Quinone <=> Phenylpyruvate + Ammonia + Hydroquinone (R01374, EC 1.4.5.1). Catalysed by D-amino-acid dehydrogenase: SERRSCBI_12960.
Phenylacetaldehyde <=> Phenylacetic acid. Phenylacetaldehyde + NAD+ + H2O <=> Phenylacetic acid + NADH + H+ (R02536, EC 1.2.1.39). Catalysed by phenylacetaldehyde dehydrogenase: SERRSCBI_04355.
L-Phenylalanine => N-Acetyl-L-phenylalanine. Acetyl-CoA + L-Phenylalanine <=> CoA + N-Acetyl-L-phenylalanine (R00693, EC 2.3.1.53). Catalysed by L-phenylalanine/L-methionine N-acetyltransferase: SERRSCBI_22325.
L-Phenylalanine => 2-Phenylacetamide. L-Phenylalanine + Oxygen <=> 2-Phenylacetamide + CO2 (R00698, EC 1.11.1.21). Catalysed by catalase-peroxidase: SERRSCBI_15680.

## Compounds on the reference map, across all species
Pyruvate; Acetyl-CoA; Succinate; L-Phenylalanine; L-Tyrosine; Acetaldehyde; Succinyl-CoA; Fumarate; Phenylpyruvate; trans-Cinnamate; Benzoyl-CoA; Phenylacetyl-CoA; 2-Hydroxy-2,4-pentadienoate; Phenylacetaldehyde; 4-Hydroxyphenylacetate; 3-(2-Hydroxyphenyl)propanoate; trans-2-Hydroxycinnamate; alpha-Oxo-benzeneacetic acid; 3-Oxoadipyl-CoA; D-Phenylalanine; 2-Phenylacetamide; 2-Hydroxy-3-phenylpropenoate; N-Acetyl-L-phenylalanine; 4-Hydroxy-2-oxopentanoate; 3-(2,3-Dihydroxyphenyl)propanoate; Phenylacetylglutamine; 2-Hydroxy-6-oxonona-2,4-diene-1,9-dioate; Phenethylamine; 3-Hydroxyphenylacetate; Phenylacetylglycine; Phenyllactate; Phenylpropanoate; 2-Hydroxyphenylacetate; Phenylethyl alcohol; 2,6-Dihydroxyphenylacetate; Phenylacetic acid; 3-(3-Hydroxyphenyl)propanoic acid; cis-3-(Carboxy-ethyl)-3,5-cyclo-hexadiene-1,2-diol; trans-3-Hydroxycinnamate; cis-3-(3-Carboxyethenyl)-3,5-cyclohexadiene-1,2-diol; trans-2,3-Dihydroxycinnamate; 2-Hydroxy-6-ketononatrienedioate; 5-Carboxy-2-pentenoyl-CoA; (3S)-3-Hydroxyadipyl-CoA; Phenylglyoxylyl-CoA; 3-Oxo-5,6-dehydrosuberyl-CoA; 3-Oxo-5,6-dehydrosuberyl-CoA semialdehyde; 2-Oxepin-2(3H)-ylideneacetyl-CoA; 2-(1,2-Epoxy-1,2-dihydrophenyl)acetyl-CoA

## Modules complete in this genome
Phenylacetate degradation, phenylaxetate => acetyl-CoA/succinyl-CoA (M00878)

## Related pathways
Glycolysis / Gluconeogenesis; Citrate cycle (TCA cycle); Tyrosine metabolism; Benzoate degradation; Phenylalanine, tyrosine and tryptophan biosynthesis; Styrene degradation
